Drug metabolism in Homo sapiens (part 1 of 4)
Subsystem of blankName (saracardoso/Metabolic_Models), a genome-scale metabolic model of Homo sapiens. It holds 572 reactions and 55 genes.

1. uptake of 1-OH-midazolam-glucuronide into hepatocytes
   1'-OH-midazolam-glucuronide [extracellular] => 1'-OH-midazolam-glucuronide [cytosol]
   Evidence: PMID 17498391 Closed in the default model.

2. beta oxidation of 3-S-hydroxy-pravastatin-CoA to tatranor-CoA derivative in hepatocytes, mitochondria, EC 1.3.99.-, 4.2.1.17, 1.1.1.211, 2.3.1.16
   2 CoA + 2 FAD + 2 H2O + 2 NAD+ + 3'-S-hydroxy-pravastatin-CoA => 2 acetyl-CoA + 2 FADH2 + 2 H+ + 2 NADH + O2 + 3'-S-hydroxy-pravastatin-tetranor-CoA  (mitochondria)
   Genes: ACADVL or HADHA or HADHB
   Evidence: PMID 1680649 Closed in the default model.

3. 3HPVSTETCOAitm
   3'-S-hydroxy-pravastatin-tetranor-CoA [mitochondria] => 3'-S-hydroxy-pravastatin-tetranor-CoA [cytosol] Closed in the default model.

4. 3HPVSTEThc
   H2O + 3'-S-hydroxy-pravastatin-tetranor-CoA => CoA + H+ + 3'-S-hydroxy-pravastatin-tetranor  (cytosol) Closed in the default model.

5. efflux of 3-S-hydroxy-pravastatin-tetranor into bile
   ATP [cytosol] + H2O [cytosol] + 3'-S-hydroxy-pravastatin-tetranor [cytosol] => ADP [cytosol] + H+ [cytosol] + Pi [cytosol] + 3'-S-hydroxy-pravastatin-tetranor [extracellular]
   Genes: ABCC2 or ABCB11 or ABCG2
   Evidence: PMID 16714062, 17177112 Closed in the default model.

6. exit of 3-S-hydroxy-pravastatin-tetranor into hepatic vein
   3'-S-hydroxy-pravastatin-tetranor [cytosol] => 3'-S-hydroxy-pravastatin-tetranor [extracellular]
   Evidence: PMID 1680649, 11192473, 9804052, 16714062, 18563955 Closed in the default model.

7. formation of 3-methoxy-acetaminophen in hepatocytes
   SAM + 3-hydroxy-acetaminophen => H+ + SAH + 3-methoxy-acetaminophen  (cytosol)
   Evidence: PMID 6705983, 3936286, 12418493 Closed in the default model.

8. sulphation of 3-methoxy-acetaminophen in hepatocytes
   PAPS + SAH + 3-methoxy-acetaminophen => PAP + SAM + sulphate-conjugate-3-methoxy-acetaminophen  (cytosol)
   Evidence: PMID 1026559, 11215692 Closed in the default model.

9. efflux of sulphate-conjugate-3-methoxy-acetaminophen into hepatic vein
   ATP [cytosol] + H2O [cytosol] + sulphate-conjugate-3-methoxy-acetaminophen [cytosol] => ADP [cytosol] + H+ [cytosol] + Pi [cytosol] + sulphate-conjugate-3-methoxy-acetaminophen [extracellular]
   Evidence: PMID 1026559, 11215692 Closed in the default model.

10. 3MEACMPitr
   3-methoxy-acetaminophen [cytosol] => 3-methoxy-acetaminophen [endoplasmic reticulum] Closed in the default model.

11. glucuronidation of 3-methoxy-acetaminophen in hepatocytes, EC 2.4.1.17
   SAH + UDP-glucuronate + 3-methoxy-acetaminophen => SAM + UDP + glucuronide-conjugate of 3-methoxy-acetaminophen  (endoplasmic reticulum)
   Genes: UGT1A6 or UGT1A9 or UGT1A1
   Evidence: PMID 1026559, 11215692 Closed in the default model.

12. efflux of 3-OH-acetaminophen into hepatic vein
   ATP [cytosol] + H2O [cytosol] + 3-hydroxy-acetaminophen [cytosol] => ADP [cytosol] + H+ [cytosol] + Pi [cytosol] + 3-hydroxy-acetaminophen [extracellular]
   Evidence: PMID 1026559, 11215692 Closed in the default model.

13. oxidation of 3-alpha-iso-pravastatin to 5,6-epoxy-3-alpha-iso-pravastatin in hepatocytes, EC 1.14.13.-
   H+ + NADPH + O2 + 3-alpha-iso-pravastatin => H2O + NADP+ + 5,6-epoxy-3-alpha-iso-pravastatin  (endoplasmic reticulum)
   Genes: CYP3A4
   Evidence: PMID 9929499, 1680649, 9804052, 11192474 Closed in the default model.

14. 56EPPVSitr
   5,6-epoxy-3-alpha-iso-pravastatin [endoplasmic reticulum] => 5,6-epoxy-3-alpha-iso-pravastatin [cytosol] Closed in the default model.

15. efflux of 5,6-epoxy-3-alpha-iso-pravastatin into bile
   ATP [cytosol] + H2O [cytosol] + 5,6-epoxy-3-alpha-iso-pravastatin [cytosol] => ADP [cytosol] + H+ [cytosol] + Pi [cytosol] + 5,6-epoxy-3-alpha-iso-pravastatin [extracellular]
   Genes: ABCC2 or ABCB11 or ABCG2
   Evidence: PMID 16714062, 17177112 Closed in the default model.

16. exit of 5,6-epoxy-3-alpha-iso-pravastatin into hepatic vein
   5,6-epoxy-3-alpha-iso-pravastatin [cytosol] => 5,6-epoxy-3-alpha-iso-pravastatin [extracellular]
   Evidence: PMID 1680649, 11192473, 9804052, 16714062, 18563955 Closed in the default model.

17. exit of 5-hydroxy-fluvastatin-glucuronide into hepatic vein for excretion in urine
   5-hydroxy-fluvastatin-glucuronide [cytosol] => 5-hydroxy-fluvastatin-glucuronide [extracellular]
   Evidence: PMID 8104114, 11368292 Closed in the default model.

18. conversion of 6-beta-carboxy simvastatin lactone to acid form, EC 3.1.1.2
   H2O + 6'-beta-carboxy-simvastatin-lactone form => H+ + 6'-beta-carboxy-simvastatin-acid form  (cytosol)
   Genes: PON3
   Evidence: PMID 1976071, 9321523 Closed in the default model.

19. efflux of 6-beta-carboxy-simvastatin-acid form into bile
   ATP [cytosol] + H2O [cytosol] + 6'-beta-carboxy-simvastatin-acid form [cytosol] => ADP [cytosol] + H+ [cytosol] + Pi [cytosol] + 6'-beta-carboxy-simvastatin-acid form [extracellular] Closed in the default model.

20. uptake of 6-beta-hydroxy-lovastatin by hepatocytes
   6'-beta-hydroxy-lovastatin lactone form [extracellular] => 6'-beta-hydroxy-lovastatin lactone form [cytosol]
   Evidence: PMID 16714062, 19785645 Closed in the default model.

21. conversion of lactone form of 6-beta-hydroxy-lovastatin to acid form, EC 3.1.1.2
   H2O + 6'-beta-hydroxy-lovastatin lactone form => H+ + 6'-beta-hydroxy-lovastatin-acid form  (cytosol)
   Genes: PON3
   Evidence: PMID 7905377 Closed in the default model.

22. acid catalyzed rearrangement of 6-beta-hydroxy-lovastatin-acid form
   6'-beta-hydroxy-lovastatin-acid form => 3'-hydroxy-iso-delta-4',5'-hydroxy acid form of lovastatin  (cytosol)
   Evidence: PMID 7905377 Closed in the default model.

23. release of 3-hydroxy-iso-delta-4,5-hydroxy acid form of lovastatin into bile
   ATP [cytosol] + H2O [cytosol] + 3'-hydroxy-iso-delta-4',5'-hydroxy acid form of lovastatin [cytosol] => ADP [cytosol] + H+ [cytosol] + Pi [cytosol] + 3'-hydroxy-iso-delta-4',5'-hydroxy acid form of lovastatin [extracellular]
   Genes: ABCB1 Closed in the default model.

24. conversion of 6-beta-hydroxy-methyl simvastatin lactone to acid form, EC 3.1.1.2
   H2O + 6'-beta-hydroxy-methyl-simvastatin-lactone form => H+ + 6'-beta-hydroxy-methyl-simvastatin-acid form  (cytosol)
   Genes: PON3
   Evidence: PMID 1976071, 9321523 Closed in the default model.

25. efflux of 6-beta-hydroxy-methyl-simvastatin-acid into bile
   ATP [cytosol] + H2O [cytosol] + 6'-beta-hydroxy-methyl-simvastatin-acid form [cytosol] => ADP [cytosol] + H+ [cytosol] + Pi [cytosol] + 6'-beta-hydroxy-methyl-simvastatin-acid form [extracellular] Closed in the default model.

26. uptake of 6-exomethylene-lovastatin by hepatocytes
   6'-exomethylene-lovastatin lactone form [extracellular] => 6'-exomethylene-lovastatin lactone form [cytosol]
   Evidence: PMID 16714062, 19785645 Closed in the default model.

27. conversion of lactone form of 6-exomethylene-lovastatin to acid form, EC 3.1.1.2
   H2O + 6'-exomethylene-lovastatin lactone form => H+ + 6'-exomethylene-lovastatin-acid form  (cytosol)
   Genes: PON3
   Evidence: PMID 9929499, 15772423, 1929403 Closed in the default model.

28. release of 6-exomethylene-lovastatin-acid form into bile
   ATP [cytosol] + H2O [cytosol] + 6'-exomethylene-lovastatin-acid form [cytosol] => ADP [cytosol] + H+ [cytosol] + Pi [cytosol] + 6'-exomethylene-lovastatin-acid form [extracellular]
   Genes: ABCB1 Closed in the default model.

29. exit of 6-hydroxy-fluvastatin-glucuronide into hepatic vein for excretion in urine
   6-hydroxy-fluvastatin-glucuronide [cytosol] => 6-hydroxy-fluvastatin-glucuronide [extracellular]
   Evidence: PMID 8104114, 11368292 Closed in the default model.

30. efflux of 6-hydroxy-fluvastatin into bile for excretion into faeces
   ATP [cytosol] + H2O [cytosol] + 6-hydroxy-fluvastatin [cytosol] => ADP [cytosol] + H+ [cytosol] + Pi [cytosol] + 6-hydroxy-fluvastatin [extracellular] Closed in the default model.

31. oxidation of 3-alpha-iso-pravastatin to 7-hydroxy-3-alpha-iso-pravastatin in hepatocytes, EC 1.14.13.-
   H+ + NADPH + O2 + 3-alpha-iso-pravastatin => H2O + NADP+ + 7-hydroxy-3-alpha-iso-pravastatin  (endoplasmic reticulum)
   Genes: CYP3A4
   Evidence: PMID 9929499, 1680649, 9804052, 11192474 Closed in the default model.

32. 7HPVSitr
   7-hydroxy-3-alpha-iso-pravastatin [endoplasmic reticulum] => 7-hydroxy-3-alpha-iso-pravastatin [cytosol] Closed in the default model.

33. efflux of 7-hydroxy-3-alpha-iso-pravastatin into bile
   ATP [cytosol] + H2O [cytosol] + 7-hydroxy-3-alpha-iso-pravastatin [cytosol] => ADP [cytosol] + H+ [cytosol] + Pi [cytosol] + 7-hydroxy-3-alpha-iso-pravastatin [extracellular]
   Genes: ABCC2 or ABCB11 or ABCG2
   Evidence: PMID 16714062, 17177112 Closed in the default model.

34. exit of 7-hydroxy-3-alpha-iso-pravastatin into hepatic vein
   7-hydroxy-3-alpha-iso-pravastatin [cytosol] => 7-hydroxy-3-alpha-iso-pravastatin [extracellular]
   Evidence: PMID 1680649, 11192473, 9804052, 16714062, 18563955 Closed in the default model.

35. uptake of allopurinol by the enterocytes
   H+ [extracellular] + allopurinol [extracellular] => H+ [cytosol] + allopurinol [cytosol]
   Genes: SLC28A3
   Evidence: PMID 17655371 Closed in the default model.

36. oxidation of allopurinol to oxypurinol in hepatocytes, EC 1.17.3.2, 1.2.3.1
   H2O + O2 + allopurinol => H2O2 + oxypurinol  (cytosol)
   Genes: AOX1 or XDH
   Evidence: PMID 17655371

37. conjugation of oxypurinol to oxypurinol-1-riboside
   oxypurinol + udp-ribose => H+ + UDP + oxypurinol-1-riboside  (cytosol)
   Evidence: PMID 17655371 Closed in the default model.

38. release of oxypurinol-1-riboside into hepatic vein
   oxypurinol-1-riboside [cytosol] => oxypurinol-1-riboside [extracellular]
   Evidence: PMID 17655371 Closed in the default model.

39. conjugation of oxypurinol to oxypurinol-7-riboside
   oxypurinol + udp-ribose => H+ + UDP + oxypurinol-7-riboside  (cytosol)
   Evidence: PMID 17655371 Closed in the default model.

40. release of oxypurinol-7-riboside into hepatic vein
   oxypurinol-7-riboside [cytosol] => oxypurinol-7-riboside [extracellular]
   Evidence: PMID 17655371 Closed in the default model.

41. release of oxypurinol into portal blood
   H+ [cytosol] + oxypurinol [cytosol] <=> H+ [extracellular] + oxypurinol [extracellular]
   Evidence: PMID 17655371

42. uptake of oxypurinol by hepatocytes
   oxypurinol [extracellular] => oxypurinol [cytosol]
   Genes: SLC22A7
   Evidence: PMID 17655371 Closed in the default model.

43. uptake of allopurinol by the hepatocytes
   allopurinol [extracellular] <=> allopurinol [cytosol]
   Genes: SLC22A7
   Evidence: PMID 17655371

44. uptake of allopurinol by the enterocytes
   Na+ [extracellular] + allopurinol [extracellular] => Na+ [cytosol] + allopurinol [cytosol]
   Genes: SLC28A2 or SLC28A1 or SLC28A3
   Evidence: PMID 14625347, 17722647 Closed in the default model.

45. efflux of AM1Ac-cyclosporine into hepatic vein
   AM1Ac (cyclosporine) [cytosol] => AM1Ac (cyclosporine) [extracellular]
   Evidence: PMID 1788988, 8361996, 8595701, 3276417 Closed in the default model.

46. efflux of AM1c-glucuronide into bile
   ATP [cytosol] + H2O [cytosol] + AM1c-glucuronide (cyclosporine) [cytosol] => ADP [cytosol] + H+ [cytosol] + Pi [cytosol] + AM1c-glucuronide (cyclosporine) [extracellular]
   Evidence: PMID 8361996, 8595701, 3276417, 1788988 Closed in the default model.

47. release of S-carboxy ibuprofen glucuronide into hepatic vein
   S-carboxy ibuprofen glucuronide [cytosol] => S-carboxy ibuprofen glucuronide [extracellular]
   Evidence: PMID 9515184 Closed in the default model.

48. de-lactonization of cerivastatin-M31 to cerivastatin-M23 in hepatocytes
   H+ + H2O + SAH + cerivastatin-M31 => SAM + cerivastatin-M23  (cytosol)
   Evidence: PMID 9172950, 11950779, 15801541 Closed in the default model.

49. efflux of cerivastatin-M23 into bile
   ATP [cytosol] + H2O [cytosol] + cerivastatin-M23 [cytosol] => ADP [cytosol] + H+ [cytosol] + Pi [cytosol] + cerivastatin-M23 [extracellular]
   Genes: ABCG2 Closed in the default model.

50. exit of cerivastatin-M23 into hepatic vein
   cerivastatin-M23 [cytosol] => cerivastatin-M23 [extracellular]
   Evidence: PMID 10976657 Closed in the default model.

51. exit of deoxy-fluvastatin-dinor into hepatic vein for excretion in urine
   deoxy-fluvastatin-dinor [cytosol] => deoxy-fluvastatin-dinor [extracellular]
   Evidence: PMID 8104114, 11368292 Closed in the default model.

52. efflux of N-desisopropyl-fluvastatin into bile for excretion into faeces
   ATP [cytosol] + H2O [cytosol] + N-desisopropyl-fluvastatin [cytosol] => ADP [cytosol] + H+ [cytosol] + Pi [cytosol] + N-desisopropyl-fluvastatin [extracellular] Closed in the default model.

53. efflux of 31-O-Desmethyl,19-Hydroxy,37, 39-Epoxy-tacrolimus into bile
   ATP [cytosol] + H2O [cytosol] + 31-O-Desmethyl,19-Hydroxy,37, 39-Epoxy-tacrolimus [cytosol] => ADP [cytosol] + H+ [cytosol] + Pi [cytosol] + 31-O-Desmethyl,19-Hydroxy,37, 39-Epoxy-tacrolimus [extracellular]
   Evidence: PMID 10348790, 17965516, 12190331, 7534100 Closed in the default model.

54. exit of 31-O-Desmethyl,19-Hydroxy,37, 39-Epoxy-tacrolimus into hepatic vein
   31-O-Desmethyl,19-Hydroxy,37, 39-Epoxy-tacrolimus [cytosol] => 31-O-Desmethyl,19-Hydroxy,37, 39-Epoxy-tacrolimus [extracellular]
   Evidence: PMID 10348790, 17965516, 12190331, 7534100 Closed in the default model.

55. exit of des-isopropyl-dihydro-fluvastatin-tetranor-glucuronide into hepatic vein for excretion in urine
   des-isopropyl-dihydro-fluvastatin-tetranor-glucuronide [cytosol] => des-isopropyl-dihydro-fluvastatin-tetranor-glucuronide [extracellular]
   Evidence: PMID 8104114, 11368292 Closed in the default model.

56. exit of des-isopropyl-dihydro-fluvastatin-tetranor into hepatic vein for excretion in urine
   des-isopropyl-dihydro-fluvastatin-tetranor [cytosol] => des-isopropyl-dihydro-fluvastatin-tetranor [extracellular]
   Evidence: PMID 8104114, 11368292 Closed in the default model.

57. efflux of glucuronide-conjugate of 3-methoxy-acetaminophen into hepatic vein
   ATP [cytosol] + H2O [cytosol] + glucuronide-conjugate of 3-methoxy-acetaminophen [cytosol] => ADP [cytosol] + H+ [cytosol] + Pi [cytosol] + glucuronide-conjugate of 3-methoxy-acetaminophen [extracellular]
   Evidence: PMID 1026559, 11215692 Closed in the default model.

58. efflux of glucuronide-thiomethyl-acetaminophen conjugate into hepatic vein
   ATP [cytosol] + H2O [cytosol] + glucuronide-thiomethyl-acetaminophen conjugate [cytosol] => ADP [cytosol] + H+ [cytosol] + Pi [cytosol] + glucuronide-thiomethyl-acetaminophen conjugate [extracellular]
   Evidence: PMID 1026559, 11215692 Closed in the default model.

59. uptake of ibuprofen-R into hepatocytes
   urate [cytosol] + ibuprofen-R [extracellular] => urate [extracellular] + ibuprofen-R [cytosol]
   Evidence: PMID 9918568, 21389119, 10462545, 18309312, 12883891 Closed in the default model.

60. thioesterification of ibuprofen_R in hepatocytes, EC 6.2.1.3
   ATP + CoA + ibuprofen-R => AMP + PPi + ibuprofen-CoA-R form  (cytosol)
   Genes: ACSL1
   Evidence: PMID 10725307, 1859831, 8381432, 18988084 Closed in the default model.

61. chiral conversion of R to S form of iburpofen in hepatocytes, EC 5.1.99.4
   ibuprofen-CoA-R form => ibuprofen-CoA-S form  (cytosol)
   Genes: AMACR
   Evidence: PMID 8381432, 19949916 Closed in the default model.

62. hydrolysis of ibuprofen-CoA in hepatocytes, EC 3.1.2.2, 3.1.2.27, 3.1.2.-
   H2O + ibuprofen-CoA-S form => CoA + H+ + ibuprofen-S  (cytosol)
   Genes: ACOT8 or ACOT2 or ACOT11 or ACOT4
   Evidence: PMID 9299485 Closed in the default model.

63. biliary excretion of ibuprofen from hepatocytes
   ATP [cytosol] + H2O [cytosol] + ibuprofen-S [cytosol] => ADP [cytosol] + H+ [cytosol] + Pi [cytosol] + ibuprofen-S [extracellular]
   Evidence: PMID 20032540 Closed in the default model.

64. uptake of ibuprofen-S into hepatocytes
   urate [cytosol] + ibuprofen-S [extracellular] => urate [extracellular] + ibuprofen-S [cytosol]
   Evidence: PMID 9918568, 21389119, 10462545, 18309312, 12883891 Closed in the default model.

65. IBUP_Sitr
   ibuprofen-S [cytosol] => ibuprofen-S [endoplasmic reticulum] Closed in the default model.

66. glucuronidation of ibuprofen in hepatocytes, EC 2.4.1.17
   UDP-glucuronate + ibuprofen-S => UDP + ibuprofen acyl glucuronide  (endoplasmic reticulum)
   Genes: UGT2B7 or UGT1A9 or UGT1A3
   Evidence: PMID 21862693, 11154740, 10836148, 20926620 Closed in the default model.

67. IBUPGLUCitr
   ibuprofen acyl glucuronide [endoplasmic reticulum] => ibuprofen acyl glucuronide [cytosol] Closed in the default model.

68. release of iboprofen acyl glucuronides into the portal blood
   ATP [cytosol] + H2O [cytosol] + ibuprofen acyl glucuronide [cytosol] => ADP [cytosol] + H+ [cytosol] + Pi [cytosol] + ibuprofen acyl glucuronide [extracellular]
   Evidence: PMID 19889793 Closed in the default model.

69. uptake of ibuprofen acyl glucuronide into hepatocytes
   ibuprofen acyl glucuronide [extracellular] => ibuprofen acyl glucuronide [cytosol] Closed in the default model.

70. oxidation of S-ibuprofen to 1-hydroxy ibuprofen, EC 1.14.13.-
   H+ + NADPH + O2 + ibuprofen-S => H2O + NADP+ + 1-hydroxy S-ibuprofen  (endoplasmic reticulum)
   Genes: CYP2C9
   Evidence: PMID 12296989 Closed in the default model.

71. glucuronidation of 1-hydroxy ibuprofen, EC 2.4.1.17
   UDP-glucuronate + 1-hydroxy S-ibuprofen => UDP + 1-hydroxy S-ibuprofen-glucuronide  (endoplasmic reticulum)
   Genes: UGT2B7 or UGT1A9 or UGT1A3
   Evidence: PMID 9515184 Closed in the default model.

72. 1HIBUPGLUitr
   1-hydroxy S-ibuprofen-glucuronide [endoplasmic reticulum] => 1-hydroxy S-ibuprofen-glucuronide [cytosol] Closed in the default model.

73. release of 1-hydroxy S-ibuprofen-glucuronide into hepatic vein
   1-hydroxy S-ibuprofen-glucuronide [cytosol] => 1-hydroxy S-ibuprofen-glucuronide [extracellular]
   Evidence: PMID 9515184 Closed in the default model.

74. 1HIBUP_Sitr
   1-hydroxy S-ibuprofen [endoplasmic reticulum] => 1-hydroxy S-ibuprofen [cytosol] Closed in the default model.

75. release of 1-hydroxy-ibuprofen into hepatic vein
   1-hydroxy S-ibuprofen [cytosol] => 1-hydroxy S-ibuprofen [extracellular]
   Evidence: PMID 9515184 Closed in the default model.

76. oxidation of S-ibuprofen to 2-hydroxy-ibuprofen in heaptocytes, EC 1.14.13.-, 1.14.14.1
   H+ + NADPH + O2 + ibuprofen-S => H2O + NADP+ + 2-hydroxy-S-ibuprofen  (endoplasmic reticulum)
   Genes: CYP2C9 or CYP2C8 or CYP3A4 or CYP2C19
   Evidence: PMID 9296349, 12296989, 18787056 Closed in the default model.

77. glucuronidation of S-2-hydroxy ibuprofen, EC 2.4.1.17
   UDP-glucuronate + 2-hydroxy-S-ibuprofen => UDP + 2-hydroxy S-ibuprofen-glucuronide  (endoplasmic reticulum)
   Genes: UGT2B7 or UGT1A9 or UGT1A3
   Evidence: PMID 9515184 Closed in the default model.

78. 2HIBUPGLUC_Sitr
   2-hydroxy S-ibuprofen-glucuronide [endoplasmic reticulum] => 2-hydroxy S-ibuprofen-glucuronide [cytosol] Closed in the default model.

79. release of 2-hydroxy S-ibuprofen-glucuronide into hepatic vein
   2-hydroxy S-ibuprofen-glucuronide [cytosol] => 2-hydroxy S-ibuprofen-glucuronide [extracellular]
   Evidence: PMID 9515184 Closed in the default model.

80. 2HIBUP_Sitr
   2-hydroxy-S-ibuprofen [endoplasmic reticulum] => 2-hydroxy-S-ibuprofen [cytosol] Closed in the default model.

81. release of S-2-hydroxy-ibuprofen into hepatic vein
   2-hydroxy-S-ibuprofen [cytosol] => 2-hydroxy-S-ibuprofen [extracellular]
   Evidence: PMID 9515184 Closed in the default model.

82. oxidation of S-ibuprofen to 3-hydroxy-ibuprofen in heaptocytes, EC 1.14.13.-, 1.14.14.1
   H+ + NADPH + O2 + ibuprofen-S => H2O + NADP+ + 3-hydroxy S-ibuprofen  (endoplasmic reticulum)
   Genes: CYP2C9 or CYP2C8 or CYP3A4 or CYP2C19
   Evidence: PMID 9296349, 18787056 Closed in the default model.

83. glucuronidation of S-3-hydroxy ibuprofen, EC 2.4.1.17
   UDP-glucuronate + 3-hydroxy S-ibuprofen => UDP + 3-hydroxy S-ibuprofen-glucuronide  (endoplasmic reticulum)
   Genes: UGT2B7 or UGT1A9 or UGT1A3
   Evidence: PMID 9515184 Closed in the default model.

84. 3HIBUPGLUC_Sitr
   3-hydroxy S-ibuprofen-glucuronide [endoplasmic reticulum] => 3-hydroxy S-ibuprofen-glucuronide [cytosol] Closed in the default model.

85. release of 3-hydroxy S-ibuprofen-glucuronide into hepatic vein
   3-hydroxy S-ibuprofen-glucuronide [cytosol] => 3-hydroxy S-ibuprofen-glucuronide [extracellular]
   Evidence: PMID 9515184 Closed in the default model.

86. 3HIBUP_Sitr
   3-hydroxy S-ibuprofen [endoplasmic reticulum] => 3-hydroxy S-ibuprofen [cytosol] Closed in the default model.

87. release of S-3-hydroxy-ibuprofen into hepatic vein
   3-hydroxy S-ibuprofen [cytosol] => 3-hydroxy S-ibuprofen [extracellular]
   Evidence: PMID 9515184 Closed in the default model.

88. oxidation of S-3-hydroxy ibuprofen to S-carboxy ibuprofen, EC 1.14.13.-
   O2 + 3-hydroxy S-ibuprofen => H+ + H2O + S-carboxy ibuprofen  (cytosol)
   Genes: CYP2C9
   Evidence: PMID 9515184, 12296989, 9296349 Closed in the default model.

89. release of S-carboxy ibuprofen into hepatic vein
   S-carboxy ibuprofen [cytosol] => S-carboxy ibuprofen [extracellular]
   Evidence: PMID 9515184 Closed in the default model.

90. CARIBUP_Sitr
   S-carboxy ibuprofen [cytosol] => S-carboxy ibuprofen [endoplasmic reticulum] Closed in the default model.

91. glucuronidation of S-carboxy ibuprofen, EC 2.4.1.17
   UDP-glucuronate + S-carboxy ibuprofen => UDP + S-carboxy ibuprofen glucuronide  (endoplasmic reticulum)
   Genes: UGT2B7 or UGT1A9 or UGT1A3
   Evidence: PMID 9515184 Closed in the default model.

92. passive diffusion of ibuprofen_S
   ibuprofen-S [extracellular] => ibuprofen-S [cytosol]
   Evidence: PMID 20726987 Closed in the default model.

93. taurine conjugation of S-ibuprofen
   taurine + ibuprofen-CoA-S form => CoA + H+ + taurine conjugate of S-ibuprofen  (cytosol) Closed in the default model.

94. release of taurine conjugate of S-ibuprofen into hepatic vein
   taurine conjugate of S-ibuprofen [cytosol] => taurine conjugate of S-ibuprofen [extracellular]
   Evidence: PMID 9515184 Closed in the default model.

95. IBUP_Ritr
   ibuprofen-R [cytosol] => ibuprofen-R [endoplasmic reticulum] Closed in the default model.

96. oxidation of R-ibuprofen to 2-hydroxy-ibuprofen in heaptocytes, EC 1.14.13.-, 1.14.14.1
   H+ + NADPH + O2 + ibuprofen-R => H2O + NADP+ + 2-hydroxy-R-ibuprofen  (endoplasmic reticulum)
   Genes: CYP2C9 or CYP2C8 or CYP3A4 or CYP2C19
   Evidence: PMID 9296349, 18787056 Closed in the default model.

97. 2HIBUP_Ritr
   2-hydroxy-R-ibuprofen [endoplasmic reticulum] => 2-hydroxy-R-ibuprofen [cytosol] Closed in the default model.

98. release of R-2-hydroxy-ibuprofen into hepatic vein
   2-hydroxy-R-ibuprofen [cytosol] => 2-hydroxy-R-ibuprofen [extracellular]
   Evidence: PMID 9515184 Closed in the default model.

99. oxidation of R-ibuprofen to 3-hydroxy-ibuprofen in heaptocytes, EC 1.14.13.-, 1.14.14.1
   H+ + NADPH + O2 + ibuprofen-R => H2O + NADP+ + 3-hydroxy R-ibuprofen  (endoplasmic reticulum)
   Genes: CYP2C9 or CYP2C8 or CYP3A4 or CYP2C19
   Evidence: PMID 9296349, 18787056 Closed in the default model.

100. 3HIBUP_Ritr
   3-hydroxy R-ibuprofen [endoplasmic reticulum] => 3-hydroxy R-ibuprofen [cytosol] Closed in the default model.

101. release of R-3-hydroxy-ibuprofen into hepatic vein
   3-hydroxy R-ibuprofen [cytosol] => 3-hydroxy R-ibuprofen [extracellular]
   Evidence: PMID 9515184 Closed in the default model.

102. oxidation of R-3-hydroxy ibuprofen to R-carboxy ibuprofen, EC 1.14.13.-
   O2 + 3-hydroxy R-ibuprofen => H+ + H2O + R-carboxy ibuprofen  (cytosol)
   Genes: CYP2C9
   Evidence: PMID 9515184, 12296989, 9296349 Closed in the default model.

103. release of R-carboxy ibuprofen into hepatic vein
   R-carboxy ibuprofen [cytosol] => R-carboxy ibuprofen [extracellular]
   Evidence: PMID 9515184 Closed in the default model.

104. passive diffusion of ibuprofen_R
   ibuprofen-R [extracellular] => ibuprofen-R [cytosol]
   Evidence: PMID 20726987 Closed in the default model.

105. uptake of Losartan-E3174 into hepatocytes via diffusion
   Losartan-E3174/ losartan-M6 [extracellular] => Losartan-E3174/ losartan-M6 [cytosol]
   Evidence: PMID 16029066 Closed in the default model.

106. efflux of Losartan-N1-glucuronide into hepatic vein
   Losartan-N1-glucuronide [cytosol] => Losartan-N1-glucuronide [extracellular]
   Evidence: PMID 9918907, 16029066, 9518174, 1352222 Closed in the default model.

107. efflux of Losartan-M1 into hepatic vein
   Losartan-M1 [cytosol] => Losartan-M1 [extracellular]
   Evidence: PMID 9918907, 16029066, 9518174, 1352222 Closed in the default model.

108. efflux of Losartan-M2 into hepatic vein
   Losartan-M2 [cytosol] => Losartan-M2 [extracellular]
   Evidence: PMID 9918907, 16029066, 9518174, 1352222 Closed in the default model.

109. efflux of Losartan-M4 (glucuronide derivative) into hepatic vein
   Losartan-M4 (glucuronide derivative) [cytosol] => Losartan-M4 (glucuronide derivative) [extracellular]
   Evidence: PMID 9918907, 16029066, 9518174, 1352222 Closed in the default model.

110. efflux of Losartan-M5 into hepatic vein
   Losartan-M5 [cytosol] => Losartan-M5 [extracellular]
   Evidence: PMID 9918907, 16029066, 9518174, 1352222 Closed in the default model.

111. uptake of Losartan-N2-glucuronide / Losartan-M7 into hepatocytes via diffusion
   Losartan-N2-glucuronide / Losartan-M7 [extracellular] => Losartan-N2-glucuronide / Losartan-M7 [cytosol]
   Evidence: PMID 16029066 Closed in the default model.

112. efflux of N-desmethyl-rosuvastatin into bile
   ATP [cytosol] + H2O [cytosol] + N-desmethyl-rosuvastatin [cytosol] => ADP [cytosol] + H+ [cytosol] + Pi [cytosol] + N-desmethyl-rosuvastatin [extracellular]
   Genes: ABCG2 Closed in the default model.

113. oxidation of nifepine to nitropyridine metabolite in hepatocytes
   NADP+ + nifedipine => H+ + NADPH + Nitropyridine metabolite of nifedipine  (cytosol)
   Evidence: PMID 3203042, 12814972, 3609112
   MetaNetX MNXR159779 Closed in the default model.

114. exit of nitropyridine metabolite of nifedipine into portal vein
   Nitropyridine metabolite of nifedipine [cytosol] => Nitropyridine metabolite of nifedipine [extracellular]
   Evidence: PMID 3203042 Closed in the default model.

115. NFDNPYitr
   Nitropyridine metabolite of nifedipine [cytosol] => Nitropyridine metabolite of nifedipine [endoplasmic reticulum] Closed in the default model.

116. demethylation of nitropyridine metabolite of nifedipine in hepatocytes
   SAH + Nitropyridine metabolite of nifedipine => SAM + acid metabolite of nifedipine  (endoplasmic reticulum)
   Evidence: PMID 3203042, 12814972, 3609112 Closed in the default model.

117. oxidation of acid metabolite of nifedipine in hepatocytes, EC 1.14.13.-, 1.14.14.1
   H+ + NADPH + O2 + acid metabolite of nifedipine => H2O + NADP+ + hydroxy metabolite of nifedipine  (endoplasmic reticulum)
   Genes: CYP3A5 or CYP3A4
   Evidence: PMID 3203042, 12814972, 3609112 Closed in the default model.

118. NFDOHitr
   hydroxy metabolite of nifedipine [endoplasmic reticulum] => hydroxy metabolite of nifedipine [cytosol] Closed in the default model.

119. lactonization of hydroxy metabolite of nifedipine in hepatocytes
   H+ + hydroxy metabolite of nifedipine => H2O + lactone form of nifedipine  (cytosol)
   Evidence: PMID 3203042, 12814972, 3609112 Closed in the default model.

120. exit of lactone form of nifedipine into portal vein
   lactone form of nifedipine [cytosol] => lactone form of nifedipine [extracellular]
   Evidence: PMID 3203042 Closed in the default model.

121. exit of hydroxy metabolite of nifedipine into portal vein
   hydroxy metabolite of nifedipine [cytosol] => hydroxy metabolite of nifedipine [extracellular]
   Evidence: PMID 3203042 Closed in the default model.

122. NFDACitr
   acid metabolite of nifedipine [endoplasmic reticulum] => acid metabolite of nifedipine [cytosol] Closed in the default model.

123. exit of acid metabolite of nifedipine into portal vein
   acid metabolite of nifedipine [cytosol] => acid metabolite of nifedipine [extracellular]
   Evidence: PMID 3203042 Closed in the default model.

124. efflux of pitavastatin-M3 into bile
   ATP [cytosol] + H2O [cytosol] + pitavastatin-M3 [cytosol] => ADP [cytosol] + H+ [cytosol] + Pi [cytosol] + pitavastatin-M3 [extracellular]
   Genes: ABCG2 Closed in the default model.

125. efflux of rosuvastatin-5S-lactone into bile
   ATP [cytosol] + H2O [cytosol] + rosuvastatin-5S-lactone [cytosol] => ADP [cytosol] + H+ [cytosol] + Pi [cytosol] + rosuvastatin-5S-lactone [extracellular]
   Genes: ABCG2 Closed in the default model.

126. conversion of lactone to open acid form of rosuvastatin, EC 3.1.1.81
   2 H2O + rosuvastatin-5S-lactone => 2 H+ + rosuvastatin  (cytosol)
   Genes: PON3
   Evidence: PMID 14693307, 11256847, 22108655, 11950779, 15801541 Closed in the default model.

127. efflux of rosuvastatin by BCRP from the enterocytes into lumen
   ATP [cytosol] + H2O [cytosol] + rosuvastatin [cytosol] => ADP [cytosol] + H+ [cytosol] + Pi [cytosol] + rosuvastatin [extracellular]
   Genes: ABCG2 Closed in the default model.

128. uptake of rosuvastatin by enterocytes
   HCO3- [cytosol] + rosuvastatin [extracellular] => HCO3- [extracellular] + rosuvastatin [cytosol]
   Genes: SLCO1A2 or SLCO2B1 Closed in the default model.

129. exit of rosuvastatin into hepatic vein
   rosuvastatin [cytosol] => rosuvastatin [extracellular]
   Evidence: PMID 11256847, 14693307 Closed in the default model.

130. RSVitr
   rosuvastatin [cytosol] => rosuvastatin [endoplasmic reticulum] Closed in the default model.

131. demethylation of rosuvastatin in hepatocytes, EC 1.14.13.-
   H+ + NADPH + O2 + 2 SAH + rosuvastatin => H2O2 + NADP+ + 2 SAM + N-desmethyl-rosuvastatin  (endoplasmic reticulum)
   Genes: CYP2C9 or CYP2C19
   Evidence: PMID 14693307, 11256847, 22108655 Closed in the default model.

132. glucuronidation of rosuvastatin in hepatocytes
   2 UDP-glucuronate + rosuvastatin => 2 UDP + rosuvastatin-glucuronide  (endoplasmic reticulum)
   Evidence: PMID 14693307, 11256847, 22108655

133. spontaneous conversion to rosuvastatin-5S-lactone in hepatocytes
   rosuvastatin-glucuronide => 2 glucuronate + rosuvastatin-5S-lactone  (endoplasmic reticulum)
   Evidence: PMID 14693307, 11256847, 22108655, 11950779, 15801541 Closed in the default model.

134. beta-glucuronidase of rosuvastatin-glucuronide in hepatocytes
   2 H2O + rosuvastatin-glucuronide => 2 glucuronate + 2 H+ + rosuvastatin  (endoplasmic reticulum)
   Evidence: PMID 14693307, 11256847, 22108655, 11950779, 15801541

135. efflux of thiomethyl-sulphoxide-acetaminophen-glucuronide into hepatic vein
   ATP [cytosol] + H2O [cytosol] + thiomethyl-sulphoxide-acetaminophen-glucuronide [cytosol] => ADP [cytosol] + H+ [cytosol] + Pi [cytosol] + thiomethyl-sulphoxide-acetaminophen-glucuronide [extracellular]
   Evidence: PMID 1026559, 11215692 Closed in the default model.

136. 3HPVSCOAitm
   3'-S-hydroxy-pravastatin-CoA [mitochondria] => 3'-S-hydroxy-pravastatin-CoA [cytosol] Closed in the default model.

137. 3HPVSCOAitx
   3'-S-hydroxy-pravastatin-CoA [cytosol] => 3'-S-hydroxy-pravastatin-CoA [peroxisome] Closed in the default model.

138. beta oxidation of 3-S-hydroxy-pravastatin-CoA to tetranor-CoA in hepatocytes, peroxisomes, EC 1.3.3.6, 4.2.1.17, 1.1.1.35, 2.3.1.16
   2 CoA + 2 H2O + 2 NAD+ + O2 + 3'-S-hydroxy-pravastatin-CoA => 2 acetyl-CoA + 2 H+ + 2 H2O2 + 2 NADH + 3'-S-hydroxy-pravastatin-tetranor-CoA  (peroxisome)
   Genes: ACAA1 or EHHADH or HSD17B4 or ACOX1
   Evidence: PMID 1680649 Closed in the default model.

139. 3HPVSTETCOAitx
   3'-S-hydroxy-pravastatin-tetranor-CoA [peroxisome] => 3'-S-hydroxy-pravastatin-tetranor-CoA [cytosol] Closed in the default model.

140. 3ISPVSitr
   3-alpha-iso-pravastatin [endoplasmic reticulum] => 3-alpha-iso-pravastatin [cytosol] Closed in the default model.

141. efflux of 3-alpha-iso-pravastatin into bile
   ATP [cytosol] + H2O [cytosol] + 3-alpha-iso-pravastatin [cytosol] => ADP [cytosol] + H+ [cytosol] + Pi [cytosol] + 3-alpha-iso-pravastatin [extracellular]
   Genes: ABCC2 or ABCB11 or ABCG2
   Evidence: PMID 16714062, 17177112 Closed in the default model.

142. uptake of 3-alpha-iso-pravastatin by hepatocytes
   HCO3- [cytosol] + 3-alpha-iso-pravastatin [extracellular] => HCO3- [extracellular] + 3-alpha-iso-pravastatin [cytosol]
   Genes: SLCO1B1 or SLCO2B1
   Evidence: PMID 17177112 Closed in the default model.

143. 3-alpha-iso-pravastatin exit into portal blood
   3-alpha-iso-pravastatin [cytosol] => 3-alpha-iso-pravastatin [extracellular]
   Evidence: PMID 11192473 Closed in the default model.

144. 3OHACMPitr
   3-hydroxy-acetaminophen [cytosol] => 3-hydroxy-acetaminophen [endoplasmic reticulum] Closed in the default model.

145. 5OHFVSGLUitr
   5-hydroxy-fluvastatin-glucuronide [cytosol] => 5-hydroxy-fluvastatin-glucuronide [endoplasmic reticulum] Closed in the default model.